One subsystem of EMBL GEMs Streptomyces paucisporeus CGMCC 4 2025, a genome-scale metabolic model of Streptomyces paucisporeus CGMCC 4 2025: 4 reactions and 7 genes.
The model file names no subsystems; reactions are grouped by the subsystem or pathway that their identifiers have in BiGG, VMH, KEGG or MetaCyc, so a group may be only a fragment of its pathway.

- D-Fructose 1-phosphate <-> Dihydroxyacetone phosphate + D-Glyceraldehyde in the cytosol. D Fructose 1 phosphate D glyceraldehyde 3 phosphate lyase (EC 4.1.2.13), encoded by WP_073493808.1 or WP_073502269.1.
- GTP + H+ + D-Mannose 1-phosphate -> GDP-D-mannose + Diphosphate in the cytosol. Mannose 1 phosphate guanylyltransferase (EC 2.7.7.13), encoded by WP_073496156.1 or WP_073501584.1 or WP_073502569.1 or WP_073503072.1.
- H+ [extracellular space] + L-Rhamnose [extracellular space] -> H+ [cytosol] + L-Rhamnose [cytosol]. L-rhamnose transport via proton symport, no gene assigned.
- NAD+ + D-Sorbitol -> D-Fructose + H+ + NADH in the cytosol. D sorbitol dehydrogenase  D fructose producing (EC 1.1.1.15), encoded by WP_073501802.1.

Subsystem: Fructose and mannose metabolism